One subsystem of Results_151012_glucose_0.25_iMM904_NADcorrected_1127_FTHFLm_g_m_n_c (tlawrence3/Tasmanian-Devil), a genome-scale metabolic model of Saccharomyces cerevisiae S288C: 3 reactions and 3 genes.
The model file names no subsystems; reactions are grouped by the subsystem or pathway that their identifiers have in BiGG, VMH, KEGG or MetaCyc, so a group may be only a fragment of its pathway.

1. Adentylate kinase  GTP, EC 2.7.4.10, 2.7.4.4
   GTP <-> GDP  (mitochondrion)
   Genes: ADK2

2. Adenosine monophosphate deaminase, EC 3.5.4.17, 3.5.4.6
   AMP -> IMP  (cytosol)
   Genes: AMD1

3. Sulfate adenylyltransferase, EC 2.7.7.4
   AMP -> Adenosine 5 phosphosulfate  (cytosol)
   Genes: MET3

Genes: ADK2, AMD1, MET3

Subsystem: Nucleotides